One subsystem of HepG2 (SysBioChalmers/EnzymeConstrained_humanModels), a genome-scale metabolic model of an organism or community that the file does not name: 17 reactions and 33 genes.

1. HMR_3933, EC 1.1.1.284
   formylglutathione + H+ + NADH <=> hydroxymethylglutathione + NAD+  (cytosol)
   Genes: ADH5

2. HMR_3937, EC 3.1.2.12
   formylglutathione + H2O => formate + GSH  (cytosol)
   Genes: ESD

3. HMR_4116, EC 1.11.1.9, 1.11.1.15
   2 GSH + H2O2 => GSSG + 2 H2O  (cytosol)
   Genes: GPX7 or PRDX1 or PRDX6 or PRDX5 or GPX8 or PRDX3 or GPX4 or PRDX2 or GPX2 or GPX6 or GPX3 or GPX5 or GPX1

4. HMR_3868, EC 1.8.1.7
   GSSG + H+ + NADH => 2 GSH + NAD+  (cytosol)
   Genes: GSR

5. HMR_4175, EC 2.3.2.2, 3.4.11.4
   GSH + H2O => cys-gly + glutamate  (cytosol)
   Genes: GGT5 or GGT1 or GGTLC2 or GGT7 or GGT2 or GGT6 or ENSG00000183038

6. HMR_4328, EC 3.4.11.1, 3.4.11.2
   cys-gly + H2O => cysteine + glycine  (cytosol)
   Genes: LAP3 or NPEPPS or ANPEP

7. HMR_4324, EC 6.3.2.2
   ATP + cysteine + glutamate => ADP + gamma-glutamyl-cysteine + Pi  (cytosol)
   Genes: GCLC or GCLM

8. HMR_4326, EC 6.3.2.3
   ATP + gamma-glutamyl-cysteine + glycine => ADP + GSH + Pi  (cytosol)
   Genes: GSS

9. HMR_8769, EC 2.3.2.2
   alanine [cytosol] + GSH [cytosol] => (5-L-glutamyl)-L-amino acid [extracellular] + cys-gly [extracellular]
   Genes: GGT5 or GGT1 or GGT7 or GGT6 or ENSG00000197421

10. HMR_8770, EC 2.3.2.4
   (5-L-glutamyl)-L-amino acid [extracellular] => 5-oxoproline [cytosol] + alanine [cytosol]
   Genes: GGCT or GGACT

11. HMR_3889, EC 3.5.2.9
   5-oxoproline + ATP + 2 H2O => ADP + glutamate + Pi  (cytosol)
   Genes: OPLAH

12. HMR_4329, EC 3.4.11.1, 3.4.11.2
   cys-gly + H2O => cysteine + glycine  (extracellular)
   Genes: LAP3 or NPEPPS or ANPEP

13. HMR_4708, EC 2.3.2.4
   gamma-glutamyl-cysteine => 5-oxoproline + cysteine  (cytosol)
   Genes: GGCT or GGACT

14. HMR_4120, EC 1.11.1.9, 1.11.1.15
   2 GSH + H2O2 => GSSG + 2 H2O  (extracellular)
   Genes: GPX7 or PRDX1 or PRDX6 or PRDX5 or GPX8 or PRDX3 or GPX4 or PRDX2 or GPX2 or GPX6 or GPX3 or GPX5 or GPX1

15. HMR_4176, EC 2.3.2.2, 3.4.11.4
   GSH + H2O => cys-gly + glutamate  (extracellular)
   Genes: GGT5 or GGT1 or GGTLC2 or GGT7 or GGT2 or GGT6 or ENSG00000183038

16. HMR_3869, EC 1.8.1.7
   GSSG + H+ + NADH => 2 GSH + NAD+  (mitochondria)
   Genes: GSR

17. HMR_4121, EC 1.11.1.9, 1.11.1.15
   2 GSH + H2O2 => GSSG + 2 H2O  (mitochondria)
   Genes: GPX7 or PRDX1 or PRDX6 or PRDX5 or GPX8 or PRDX3 or GPX4 or PRDX2 or GPX2 or GPX6 or GPX3 or GPX5 or GPX1

Subsystem: Glutathione metabolism